One subsystem of KBase model GCF_000439455.1, a genome-scale metabolic model of Spiroplasma diminutum CUAS-1: 10 reactions and 6 genes.
The model file names no subsystems; reactions are grouped by the subsystem or pathway that their identifiers have in BiGG, VMH, KEGG or MetaCyc, so a group may be only a fragment of its pathway.

reaction | equation | compartment | EC | gene rule | PMID
N-Ribosylnicotinamide:orthophosphate ribosyltransferase | Phosphate + N-Ribosylnicotinamide ⇌ H+ + Nicotinamide + Ribose 1-phosphate | cytosol | 2.4.2.1 | SDIMI_RS00450 | -
Nicotinamide amidohydrolase | H2O + Nicotinamide → NH3 + Niacin | cytosol | 3.5.1.19, 3.5.1.4 | SDIMI_RS01540 | -
Nicotinate D-ribonucleoside:orthophosphate ribosyltransferase | Phosphate + Nicotinate D-ribonucleoside ⇌ H+ + Niacin + Ribose 1-phosphate | cytosol | 2.4.2.1 | SDIMI_RS00450 | -
Nicotinate D-ribonucleotide:diphosphate phosphoribosyltransferase | PPi + Nicotinate ribonucleotide ⇌ PRPP + Niacin | cytosol | 2.4.2.11 | SDIMI_RS03740 | -
Nicotinate-nucleotide:pyrophosphate phosphoribosyltransferase (carboxylating) | H+ + PRPP + Quinolinate → CO2 + PPi + Nicotinate ribonucleotide | cytosol | 2.4.2.19 | - | -
ATP:nicotinamide-nucleotide adenylyltransferase | ATP + Nicotinate ribonucleotide ⇌ PPi + Deamido-NAD | cytosol | 2.7.7.1, 2.7.7.18 | SDIMI_RS02890 | -
deamido-NAD+:ammonia ligase (AMP-forming) | ATP + NH3 + Deamido-NAD → NAD + PPi + AMP + 2 H+ | cytosol | 6.3.1.5, 6.3.5.1 | SDIMI_RS01515 | -
ATP:NAD+ 2'-phosphotransferase | ATP + NAD ⇌ NADP + ADP + H+ | cytosol | 2.7.1.23 | SDIMI_RS01105 | -
L-aspartate:oxygen oxidoreductase | O2 + L-Aspartate → H2O2 + H+ + Iminoaspartate | cytosol | 1.4.3.16 | - | -
glycerone phosphate:iminosuccinate alkyltransferase (cyclizing) | Glycerone-phosphate + Iminoaspartate → 2 H2O + Phosphate + Quinolinate | cytosol | 2.5.1.72 | - | -

Subsystem: Nicotinate and nicotinamide metabolism